One subsystem of 777.26 (emmamglass/Bacterial_Pathogens_GENRE_Database), a genome-scale metabolic model of Coxiella burnetii: 4 reactions and 4 genes.
The model file names no subsystems; reactions are grouped by the subsystem or pathway that their identifiers have in BiGG, VMH, KEGG or MetaCyc, so a group may be only a fragment of its pathway.
Gene identifiers with a prefix, such as jar:G7057_08870, appear to be sequence matches in KEGG and can belong to other species.

reaction | equation | compartment | EC | gene rule | PMID
2-phenyl-1,3-propanediol monocarbamate:NAD+ oxidoreductase | 2-Phenyl-1,3-propanediol monocarbamate + NAD <=> 3-Carbamoyl-2-phenylpropionaldehyde + NADH + H+ | cytosol | 1.1.1.1 | jar:G7057_08870 or btm:MC28_2655 | -
4-hydroxy-5-phenyltetrahydro-1,3-oxazin-2-one:NAD+ oxidoreductase | 4-Hydroxy-5-phenyltetrahydro-1,3-oxazin-2-one + NAD => 5-Phenyl-1,3-oxazinane-2,4-dione + NADH + H+ | cytosol | 1.1.1.1 | jar:G7057_08870 or btm:MC28_2655 | -
alcophosphamide:NAD+ oxidoreductase | Aldophosphamide + NADH + H+ <=> Alcophosphamide + NAD | cytosol | 1.1.1.1 | jar:G7057_08870 or btm:MC28_2655 | -
4-Glutathionyl Cyclophosphamide Hydrolase | GSH + Aldophosphamide <=> 4-Glutathionyl cyclophosphamide + H2O | cytosol | 2.5.1.18 | nfl:COO91_06148 or cbu:CBU_0819 | -

Subsystem: Drug metabolism - cytochrome P450